One subsystem of KBase model GCF_000341395.1, a genome-scale metabolic model of Desulfocapsa sulfexigens DSM 10523: 12 reactions and 12 genes.
The model file names no subsystems; reactions are grouped by the subsystem or pathway that their identifiers have in BiGG, VMH, KEGG or MetaCyc, so a group may be only a fragment of its pathway.

1. Nicotinamide ribonucleotide phosphohydrolase, EC 3.1.3.5
   H2O + Nicotinamide ribonucleotide => Phosphate + N-Ribosylnicotinamide  (cytosol)
   Genes: UWK_RS08340

2. N-Ribosylnicotinamide:orthophosphate ribosyltransferase, EC 2.4.2.1
   Phosphate + N-Ribosylnicotinamide <=> H+ + Nicotinamide + Ribose 1-phosphate  (cytosol)
   Genes: UWK_RS09240 and UWK_RS00120

3. Nicotinate D-ribonucleoside:orthophosphate ribosyltransferase, EC 2.4.2.1
   Phosphate + Nicotinate D-ribonucleoside <=> H+ + Niacin + Ribose 1-phosphate  (cytosol)
   Genes: UWK_RS00120 and UWK_RS09240

4. NADPH:NAD+ oxidoreductase (B-specific), EC 1.6.1.1, 1.6.1.2, 1.6.1.3
   NAD + NADPH <=> NADH + NADP  (cytosol)
   Genes: (UWK_RS11040 and UWK_RS11045) or UWK_RS11035

5. ATP:NAD+ 2'-phosphotransferase, EC 2.7.1.23
   ATP + NAD <=> NADP + ADP + H+  (cytosol)
   Genes: UWK_RS11660

6. L-aspartate:oxygen oxidoreductase, EC 1.4.3.16
   O2 + L-Aspartate => H2O2 + H+ + Iminoaspartate  (cytosol)
   Genes: UWK_RS05515

7. glycerone phosphate:iminosuccinate alkyltransferase (cyclizing), EC 2.5.1.72
   Glycerone-phosphate + Iminoaspartate => 2 H2O + Phosphate + Quinolinate  (cytosol)
   Genes: UWK_RS09615

8. Nicotinate-nucleotide:pyrophosphate phosphoribosyltransferase (carboxylating), EC 2.4.2.19
   H+ + PRPP + Quinolinate => CO2 + PPi + Nicotinate ribonucleotide  (cytosol)
   Genes: UWK_RS00905

9. Nicotinate D-ribonucleotide phosphohydrolase, EC 3.1.3.5
   H2O + Nicotinate ribonucleotide <=> Phosphate + Nicotinate D-ribonucleoside  (cytosol)
   Genes: UWK_RS08340

10. ATP:nicotinamide-nucleotide adenylyltransferase, EC 2.7.7.1, 2.7.7.18
   ATP + Nicotinate ribonucleotide <=> PPi + Deamido-NAD  (cytosol)
   Genes: UWK_RS13950

11. Deamido-NAD+:L-glutamine amido-ligase (AMP-forming), EC 6.3.5.1
   H2O + ATP + L-Glutamine + Deamido-NAD => NAD + PPi + AMP + L-Glutamate + 2 H+  (cytosol)
   Genes: UWK_RS01875

12. deamido-NAD+:ammonia ligase (AMP-forming), EC 6.3.1.5, 6.3.5.1
   ATP + NH3 + Deamido-NAD => NAD + PPi + AMP + 2 H+  (cytosol)
   Genes: UWK_RS01875

Genes: UWK_RS09615, UWK_RS08340, UWK_RS01875, UWK_RS00905, UWK_RS13950, UWK_RS09240, UWK_RS00120, UWK_RS11040, UWK_RS11045, UWK_RS11035, UWK_RS11660, UWK_RS05515

Subsystem: Nicotinate and nicotinamide metabolism